Reactions with no subsystem in Bifidobacterium scardovii JCM 12489 = DSM 13734
Subsystem of AGORA 1.03 Bifidobacterium scardovii JCM 12489 = DSM 13734, a genome-scale metabolic model of Bifidobacterium scardovii JCM 12489 = DSM 13734. It holds 3 reactions and 6 genes.

- ADP [cytosol] + 4 proton [extracellular space] + hydrogenphosphate [cytosol] => ATP [cytosol] + Water [cytosol] + 3 proton [cytosol]. ATP synthase (four protons for one ATP), encoded by g.239975.CDS.1553 and g.239975.CDS.1918 and unknown genes and g.239975.CDS.1218 and g.239975.CDS.1976 and unknown genes and g.239975.CDS.1815.
- Reduced ferredoxin + Nicotinamide adenine dinucleotide phosphate <=> Oxidized ferredoxin + proton + Nicotinamide adenine dinucleotide phosphate - reduced in the cytosol. ferredoxin oxidoreductase, encoded by g.239975.CDS.1873.
- 0.0030965 10-Formyltetrahydrofolate + 0.0030965 2-Demethylmenaquinone 8 + 0.0030965 5-Methyltetrahydrofolate + 0.0030965 acyl carrier protein + 0.025011 Peptidoglycan polymer (n subunits) + 0.0030965 Adenosylcobalamin + 0.42793 L-alanine + 0.0030965 S-Adenosyl-L-methionine + 0.2467 L-argininium(1+) + 0.20083 L-asparagine + 0.20083 L-aspartate(1-) + 40.1102 ATP + 0.0030965 calcium(2+) + 0.0030965 Chloride + 0.010648 cardiolipin (tetraoctadecanoyl, n-C18:0) + 0.010648 cardiolipin (14-methyl-hexadecanoyl, anteiso-C17) + 0.010648 cardiolipin (15-methyl-hexadecanoyl, iso-C17) + 0.0030965 Coenzyme A + 0.0030965 Co2+ + 0.025011 core oligosaccharide lipid A + 0.084104 CTP + 0.0030965 Cu2+ + 0.076146 L-cysteine + 0.01133 dATP + 0.020707 dCTP + 0.020707 dGTP + DNA replication + 0.01133 dTTP + 0.0030965 Flavin adenine dinucleotide oxidized + 0.0030965 Fe2+ + 0.0030965 Fe3+ + 0.21909 L-glutamine + 0.21909 L-glutamate(1-) + 0.50987 Glycine + 0.0030965 Reduced glutathione + 0.13541 GTP + 35.5403 Water + 0.079264 L-histidine + 0.2418 L-isoleucine + 0.0030965 potassium + 0.37539 L-leucine + 0.28544 L-lysinium(1+) + 0.1278 L-methionine + 0.0030965 magnesium + 0.0030965 Mn2+ + 0.0030965 Menaquinone 8 + 0.0030965 Nicotinamide adenine dinucleotide + 0.0030965 Nicotinamide adenine dinucleotide phosphate + 0.010648 phosphatidylethanolamine (dioctadecanoyl, n-C18:0) + 0.010648 Phosphatidylethanolamine (14-methyl-hexadecanoyl, anteiso-C17) + 0.010648 Phosphatidylethanolamine (15-methyl-hexadecanoyl, iso-C17) + 0.010648 Phosphatidylglycerol (dioctadecanoyl, n-C18:0) + 0.010648 Phosphatidylglycerol (14-methyl-hexadecanoyl, anteiso-C17) + 0.010648 Phosphatidylglycerol (15-methyl-hexadecanoyl, iso-C17) + 0.15452 L-phenylalanine + 0.0030965 Protoheme + 0.18435 L-proline + Protein biosynthesis + 0.0030965 Putrescine + 0.0030965 Pyridoxal 5-phosphate + 0.0030965 Ubiquinone-8 + 0.0030965 Riboflavin + RNA transcription + 0.17946 L-serine + 0.0030965 Siroheme + 0.0030965 sulfate + 0.0030965 Spermidine + 0.0030965 5,6,7,8-Tetrahydrofolate + 0.0030965 Thiamine diphosphate + 0.21107 L-threonine + 0.047202 L-tryptophan + 0.12068 L-tyrosine + 0.025011 Undecaprenyl diphosphate + 0.090832 UTP + 0.35223 L-valine + 0.0030965 Zinc => 0.025011 Peptidoglycan polymer (n-1 subunits) + 40 ADP + 0.0030965 apoprotein + Produced biomass + 0.0030965 Cobinamide + 0.0030965 5,6-Dimethylbenzimidazole + 40 proton + 39.9969 hydrogenphosphate + 0.48459 Diphosphate in the cytosol. biomass469, no gene assigned.